One subsystem of AGORA2 Streptococcus pneumoniae GA16121, a genome-scale metabolic model of Streptococcus pneumoniae GA16121, version 2.01: 8 reactions and 9 genes.

reaction | equation | compartment | EC | gene rule | PMID
L-alanine dehydrogenase | L-alanine + Water + Nicotinamide adenine dinucleotide -> proton + Nicotinamide adenine dinucleotide - reduced + Ammonium + Pyruvate | cytosol | 1.4.1.1 | 760779.3.926.peg or 760779.3.927.peg or 760779.3.928.peg | -
Alanine Racemase | L-alanine <-> D-alanine | cytosol | 5.1.1.1 | 760779.3.1683.peg | -
D-alanine--D-alanine ligase (EC 6.3.2.4) | 2 D-alanine + ATP -> ADP + D-Alanyl-D-alanine + proton + hydrogenphosphate | cytosol | 6.3.2.4 | - | -
Argininosuccinate Lyase | N(omega)-(L-Arginino)succinate <-> L-arginine + Fumarate | cytosol | 4.3.2.1 | 760779.3.42_25.peg | -
Argininosuccinate Synthase | L-aspartate + ATP + L-citrulline -> AMP + N(omega)-(L-Arginino)succinate + proton + Diphosphate | cytosol | 6.3.4.5 | 760779.3.100_23.peg | -
asparagine synthetase | L-aspartate + ATP + Ammonium -> AMP + L-asparagine + proton + Diphosphate | cytosol | 6.3.1.1 | 760779.3.1982.peg | -
L-Asparagine Amidohydrolase / Cyanoamino Acid Metabolism / Nitrogen Metabolism Ec:3.5.1.1 Ec:3.5.1.38 | L-asparagine + Water -> L-aspartate + Ammonium | cytosol | 3.5.1.38 | 760779.3.2011_15.peg | -
Aspartate Transaminase | 2-Oxoglutarate + L-aspartate <-> L-glutamate + Oxaloacetate | cytosol | 2.6.1.1 | 760779.3.1470.peg | -

Subsystem: Alanine and aspartate metabolism